# Metabolic pathways - Cottoperca gobio (part 13 of 13)
KEGG pathway cgob01100
Organism: Cottoperca gobio (Eukaryotes > Animals > Fishes > other Teleostei)
Projected from a reference pathway through KEGG orthologs, so not all of it need apply to this organism.

Further reactions
- 20-HETE <=> Arachidonate. Arachidonate + [Reduced NADPH---hemoprotein reductase] + Oxygen <=> 20-HETE + [Oxidized NADPH---hemoprotein reductase] + H2O (R07041, EC 1.14.14.80). Catalysed by long-chain fatty acid omega-monooxygenase: cyp2u1 (115009982).
- 11H-14,15-EETA <=> 15(S)-HPETE. 15(S)-HPETE <=> 11H-14,15-EETA (R07043, EC 1.14.14.1). Catalysed by cytochrome P450 family 2 subfamily J: 115007060.
- 15(S)-HPETE <=> Arachidonate. Arachidonate + Oxygen <=> 15(S)-HPETE (R01593, EC 1.13.11.33). Catalysed by arachidonate 15-lipoxygenase (second type) / 8-lipoxygenase (S-type): 115009844, 115010916, 115014711, 115015183, 115015193, 115018543.
- 15(S)-HPETE <=> (15S)-15-Hydroxy-5,8,11-cis-13-trans-eicosatetraenoate. 2 Glutathione + 15(S)-HPETE <=> Glutathione disulfide + (15S)-15-Hydroxy-5,8,11-cis-13-trans-eicosatetraenoate + H2O (R07035, EC 1.11.1.12). Catalysed by phospholipid-hydroperoxide glutathione peroxidase: gpx4a, 115023020.
- 15(S)-HPETE <=> 15H-11,12-EETA (R07042, EC 1.14.14.1). Catalysed by cytochrome P450 family 2 subfamily J: 115007060.
- 15H-11,12-EETA <=> 11,12,15-THETA. 15H-11,12-EETA + H2O <=> 11,12,15-THETA (R07044, EC 1.14.14.1). Catalysed by cytochrome P450 family 2 subfamily J: 115007060.
- 11H-14,15-EETA <=> 11,14,15-THETA. 11H-14,15-EETA + H2O <=> 11,14,15-THETA (R07045, EC 1.14.14.1). Catalysed by cytochrome P450 family 2 subfamily J: 115007060.
- 19(S)-HETE <=> Arachidonate. Arachidonate + [Reduced NADPH---hemoprotein reductase] + Oxygen <=> 19(S)-HETE + [Oxidized NADPH---hemoprotein reductase] + H2O (R07046, EC 1.14.14.1, 1.14.14.80). Catalysed by cytochrome P450 family 2 subfamily J: 115007060; long-chain fatty acid omega-monooxygenase: cyp2u1.
- 9(10)-EpOME <=> Linoleate. Linoleate + Oxygen + NADPH + H+ <=> 9(10)-EpOME + NADP+ + H2O (R07055, EC 1.14.14.1). Catalysed by cytochrome P450 family 2 subfamily J: 115007060; cytochrome P450 family 3 subfamily A: 115008590, 115008600, 115010822, 115010832, 115020285.
- 12(13)-EpOME <=> Linoleate. Linoleate + Oxygen + NADPH + H+ <=> 12(13)-EpOME + NADP+ + H2O (R07056, EC 1.14.14.1). Catalysed by cytochrome P450 family 2 subfamily J: 115007060; cytochrome P450 family 3 subfamily A: 115008590, 115008600, 115010822, 115010832, 115020285.
- 1-(1-Alkenyl)-sn-glycero-3-phosphoethanolamine <=> O-1-Alk-1-enyl-2-acyl-sn-glycero-3-phosphoethanolamine. O-1-Alk-1-enyl-2-acyl-sn-glycero-3-phosphoethanolamine + H2O <=> 1-(1-Alkenyl)-sn-glycero-3-phosphoethanolamine + Carboxylate (R07379, EC 3.1.1.4). Catalysed by secretory phospholipase A2: 115006078, pla2g12a, pla2g10, 115012803, 115013048, pla2g1b, 115013926, pla2g3, 115016876, 115016905, proca1; phospholipase B1, membrane-associated: 115003818, plb1, 115027591; cytosolic phospholipase A2: pla2g4a, 115006752, pla2g4c; HRAS-like suppressor 3: 115014436, 115027668.
- 1-(1-Alkenyl)-sn-glycero-3-phosphoethanolamine <=> 1-(1-Alkenyl)-sn-glycerol. 1-(1-Alkenyl)-sn-glycero-3-phosphoethanolamine + H2O <=> 1-(1-Alkenyl)-sn-glycerol + Ethanolamine phosphate (R07380, EC 3.1.4.-). Catalysed by ectonucleotide pyrophosphatase/phosphodiesterase family member 6: enpp6 (115015102).
- 1-(1-Alkenyl)-sn-glycero-3-phosphoethanolamine <=> 1-(1-Alkenyl)-sn-glycero-3-phosphate. 1-(1-Alkenyl)-sn-glycero-3-phosphoethanolamine + H2O <=> 1-(1-Alkenyl)-sn-glycero-3-phosphate + Ethanolamine (R07388, EC 3.1.4.39). Catalysed by ectonucleotide pyrophosphatase/phosphodiesterase family member 2: enpp2l (115015392), enpp2 (115021213); lysophospholipase D: gdpd3a (115012256), gdpd1 (115017400).
- 4-Fluoromuconolactone <=> 2-Maleylacetate. 4-Fluoromuconolactone + H2O <=> 2-Maleylacetate + Hydrofluoric acid (R08121, EC 3.1.1.45). Catalysed by carboxymethylenebutenolidase: cmbl.
- 9-cis-Retinol <=> 9-cis-Retinal. 9-cis-Retinol + NAD+ <=> 9-cis-Retinal + NADH + H+ (R08382, EC 1.1.1.315). Catalysed by 11-cis-retinol dehydrogenase / 3alpha-hydroxysteroid dehydrogenase: rdh5.
- 9-cis-Retinal <=> 9-cis-Retinoic acid. 9-cis-Retinal + Oxygen + H2O <=> 9-cis-Retinoic acid + Hydrogen peroxide (R08384, EC 1.2.3.1). Catalysed by aldehyde oxidase: 115018359, 115021409.
- 9-cis-Retinal <=> 9-cis-Retinoic acid. 9-cis-Retinal + NAD+ + H2O <=> 9-cis-Retinoic acid + NADH + H+ (R08385, EC 1.2.1.36). Catalysed by retinal dehydrogenase: aldh1a3, aldh1a1, aldh1a2.
- 9-cis-Retinol <=> 9-cis-Retinal. 9-cis-Retinol + NADP+ <=> 9-cis-Retinal + NADPH + H+ (R08383, EC 1.1.1.-). Catalysed by dehydrogenase/reductase SDR family member 4: dhrs4; retinol dehydrogenase 12: 115009997, 115025135, 115025621, 115025622, rdh12l, rdh12.
- Allopregnanolone <=> 5alpha-Pregnane-3alpha,17alpha-diol-20-one. Allopregnanolone + [Reduced NADPH---hemoprotein reductase] + Oxygen <=> 5alpha-Pregnane-3alpha,17alpha-diol-20-one + [Oxidized NADPH---hemoprotein reductase] + H2O (R13213, EC 1.14.14.19). Catalysed by steroid 17alpha-monooxygenase / 17alpha-hydroxyprogesterone deacetylase: cyp17a1.
- N-Acetyl-D-galactosamine <=> N-Acetyl-alpha-D-galactosamine 1-phosphate. N-Acetyl-D-galactosamine + ATP <=> N-Acetyl-alpha-D-galactosamine 1-phosphate + ADP (R08967, EC 2.7.1.157). Catalysed by N-acetylgalactosamine kinase: galk2 (115009484).
- Links Long-chain acyl-CoA and CoA. Long-chain acyl-CoA + H2O <=> Long-chain fatty acid + CoA (R09450, EC 3.1.2.2). Catalysed by acyl-coenzyme A thioesterase 1/2/4: acot20, 115021943, 115022647, 115022648, 115022675, 115022676, 115022697, 115022735; acyl-coenzyme A thioesterase THEM4: them4 (115021369); acyl-coenzyme A thioesterase 7: acot7; acyl-coenzyme A thioesterase MBLAC2: mblac2 (115013302).
- Prostaglandin F2alpha <=> Prostaglandin H2. Thioredoxin + Prostaglandin H2 <=> Thioredoxin disulfide + Prostaglandin F2alpha (R09506, EC 1.11.1.20). Catalysed by prostamide/prostaglandin F2alpha synthase: prxl2b (115008443).
- FADH2 <=> FAD. FAD + NADPH + H+ <=> FADH2 + NADP+ (R09520, EC 1.5.1.30). Catalysed by biliverdin reductase / flavin reductase: blvrb.
- Phosphatidylinositol-3,4,5-trisphosphate <=> 1-Phosphatidyl-1D-myo-inositol 3,4-bisphosphate. Phosphatidylinositol-3,4,5-trisphosphate + H2O <=> 1-Phosphatidyl-1D-myo-inositol 3,4-bisphosphate + Orthophosphate (R09827, EC 3.1.3.36, 3.1.3.86). Catalysed by inositol polyphosphate 5-phosphatase INPP5B/F: ocrl, inpp5b; phosphatidylinositol-3,4,5-trisphosphate 5-phosphatase 1: inpp5d (115006817); phosphatidylinositol-3,4,5-trisphosphate 5-phosphatase 2: inppl1b (115014723), inppl1a (115017518); inositol polyphosphate 5-phosphatase INPP5E: inpp5e; synaptojanin: synj1.
- Leukotriene C4 <=> Leukotriene D4. Leukotriene C4 + H2O <=> Leukotriene D4 + L-Glutamate (R09875, EC 3.4.19.14). Catalysed by gamma-glutamyltranspeptidase / glutathione hydrolase / leukotriene-C4 hydrolase: ggt5a, ggt1a, ggt1b, ggt5b.
- 2,3-Epoxymenaquinone <=> Menaquinol. 2,3-Epoxymenaquinone + Gla protein + H2O <=> Menaquinol + Gla protein precursor + CO2 + Oxygen (R09991, EC 4.1.1.90). Catalysed by vitamin K-dependent gamma-carboxylase: ggcx.
- 2,3-Epoxymenaquinone <=> Menaquinone. 2,3-Epoxymenaquinone + Dithiothreitol <=> Menaquinone + Oxidized dithiothreitol + H2O (R09992, EC 1.17.4.4). Catalysed by vitamin-K-epoxide reductase (warfarin-sensitive): vkorc1l1, vkorc1.
- Linamarin <=> Acetone cyanohydrin. Linamarin + H2O <=> Acetone cyanohydrin + beta-D-Glucose (R10040, EC 3.2.1.21). Catalysed by beta-glucosidase: gba3.
- N-Acetylaspartylglutamate <=> N-Acetyl-L-aspartate. ATP + N-Acetyl-L-aspartate + L-Glutamate <=> ADP + Orthophosphate + N-Acetylaspartylglutamate (R10678, EC 6.3.2.41). Catalysed by beta-citrylglutamate/N-acetylaspartylglutamate synthase: rimkla.
- Very-long-chain (3R)-3-hydroxyacyl-CoA <=> Very-long-chain 3-oxoacyl-CoA. Very-long-chain (3R)-3-hydroxyacyl-CoA + NADP+ <=> Very-long-chain 3-oxoacyl-CoA + NADPH + H+ (R10826, EC 1.1.1.330). Catalysed by 17beta-estradiol 17-dehydrogenase / very-long-chain 3-oxoacyl-CoA reductase: hsd17b12a, hsd20b2, hsd17b12b.
- Very-long-chain (3R)-3-hydroxyacyl-CoA <=> Very-long-chain trans-2,3-dehydroacyl-CoA. Very-long-chain (3R)-3-hydroxyacyl-CoA <=> Very-long-chain trans-2,3-dehydroacyl-CoA + H2O (R10827, EC 4.2.1.134). Catalysed by very-long-chain (3R)-3-hydroxyacyl-CoA dehydratase: 115006368, hacd3 (115009552), hacd4 (115023460), hacd1 (115025516), hacd2 (115026596).
- 1-Phosphatidyl-1D-myo-inositol 3,5-bisphosphate <=> 1-Phosphatidyl-1D-myo-inositol 5-phosphate. 1-Phosphatidyl-1D-myo-inositol 3,5-bisphosphate + H2O <=> 1-Phosphatidyl-1D-myo-inositol 5-phosphate + Orthophosphate (R10928, EC 3.1.3.95). Catalysed by myotubularin: mtm1; myotubularin-related protein 1/2: mtmr2 (115019310), mtmr1a (115023432); myotubularin-related protein 3/4: mtmr4 (115018653); myotubularin-related protein 6/7/8: mtmr7a (115014453), 115021024, 115025708; myotubularin-related protein 14: mtmr14 (115008815).
- 1-Phosphatidyl-1D-myo-inositol 5-phosphate <=> 1-Phosphatidyl-D-myo-inositol 4,5-bisphosphate. ATP + 1-Phosphatidyl-1D-myo-inositol 5-phosphate <=> ADP + 1-Phosphatidyl-D-myo-inositol 4,5-bisphosphate (R05803, EC 2.7.1.149). Catalysed by 1-phosphatidylinositol-5-phosphate 4-kinase: 115008230, pip4k2b (115010517), pip4k2ca (115011195), pip4k2aa (115025255).
- (S)-2-Aminobutanoate <=> 2-Oxobutanoate. (S)-2-Aminobutanoate + 2-Oxoglutarate <=> 2-Oxobutanoate + L-Glutamate (R10991, EC 2.6.1.42). Catalysed by branched-chain amino acid aminotransferase: 115011757, bcat2, bcat1.
- (S)-2-Aminobutanoate <=> 2-Oxobutanoate. L-Alanine + 2-Oxobutanoate <=> Pyruvate + (S)-2-Aminobutanoate (R10992, EC 2.6.1.44). Catalysed by alanine-glyoxylate transaminase / (R)-3-amino-2-methylpropionate-pyruvate transaminase: agxt2.
- (S)-2-Aminobutanoate <=> gamma-L-Glutamyl-L-2-aminobutyrate. ATP + L-Glutamate + (S)-2-Aminobutanoate <=> ADP + Orthophosphate + gamma-L-Glutamyl-L-2-aminobutyrate (R10993, EC 6.3.2.2). Catalysed by glutamate---cysteine ligase catalytic subunit: gclc; glutamate---cysteine ligase regulatory subunit: gclm.
- gamma-L-Glutamyl-L-2-aminobutyrate <=> Ophthalmate. ATP + gamma-L-Glutamyl-L-2-aminobutyrate + Glycine <=> ADP + Orthophosphate + Ophthalmate (R10994, EC 6.3.2.3). Catalysed by glutathione synthase: gss.
- 1-Phosphatidyl-1D-myo-inositol 3,5-bisphosphate <=> 1-Phosphatidyl-1D-myo-inositol 3-phosphate. 1-Phosphatidyl-1D-myo-inositol 3,5-bisphosphate + H2O <=> 1-Phosphatidyl-1D-myo-inositol 3-phosphate + Orthophosphate (R12124, EC 3.1.3.-). Catalysed by phosphatidylinositol 3,5-bisphosphate 5-phosphatase: fig4a (115028817).
- Polyprenol <=> Dolichol. Dolichol + NADP+ <=> Polyprenol + NADPH + H+ (R12299, EC 1.3.1.94). Catalysed by 3-oxo-5-alpha-steroid 4-dehydrogenase 3 / polyprenol reductase: srd5a3.
- Dolichol <=> Dolichyl phosphate. CTP + Dolichol <=> CDP + Dolichyl phosphate (R01018, EC 2.7.1.108). Catalysed by dolichol kinase: dolk (115016736).
- Dolichol <=> Dolichal. Dolichol + NADP+ <=> Dolichal + NADPH + H+ (R13403, EC 1.1.1.441). Catalysed by polyprenol dehydrogenase [NAD(P)H]: dhrsx (115020936), 115026273.
- Dolichal <=> ditrans,polycis-Polyprenal. Dolichal + NADP+ <=> ditrans,polycis-Polyprenal + NADPH + H+ (R13444, EC 1.3.1.94). Catalysed by 3-oxo-5-alpha-steroid 4-dehydrogenase 3 / polyprenol reductase: srd5a3.
- C22972 <=> C22966 + Hexadecanoic acid. C22972 + H2O <=> C22966 + Hexadecanoic acid (R12687, EC 3.-.-.-). Catalysed by GPI inositol-deacylase: pgap1.
- C22966 <=> C22967. C22966 + H2O <=> C22967 + Unsaturated fatty acid (R13395, EC 3.1.1.-). Catalysed by post-GPI attachment to proteins factor 3: pgap3.
- Daidzin <=> Daidzein. Daidzin + H2O <=> Daidzein + beta-D-Glucose (R13051, EC 3.2.1.21). Catalysed by beta-glucosidase: gba3.
- 5alpha-Pregnane-3,20-dione <=> 5alpha-Pregnan-17alpha-ol-3,20-dione. 5alpha-Pregnane-3,20-dione + [Reduced NADPH---hemoprotein reductase] + Oxygen <=> 5alpha-Pregnan-17alpha-ol-3,20-dione + [Oxidized NADPH---hemoprotein reductase] + H2O (R13212, EC 1.14.14.19). Catalysed by steroid 17alpha-monooxygenase / 17alpha-hydroxyprogesterone deacetylase: cyp17a1.
- (GlcN)1 (Man)3 (EtN)2 (P)2 (protein)1 (Ino-P)1 <=> (GalNAc)1 (GlcN)1 (Man)3 (EtN)2 (P)2 (protein)1 (Ino-P)1. UDP-N-acetyl-D-galactosamine + G13046 <=> UDP + G13350 (R13390). Catalysed by post-GPI attachment to proteins factor 4: pgap4 (115006157).
- (GalNAc)1 (GlcN)1 (Man)3 (EtN)2 (P)2 (protein)1 (Ino-P)1 <=> (Gal)1 (GalNAc)1 (GlcN)1 (Man)3 (EtN)2 (P)2 (protein)1 (Ino-P)1. UDP-D-galactose + G13350 <=> UDP + G13351 (R13391, EC 2.4.1.62). Catalysed by ganglioside galactosyltransferase: b3galt4.
- Polyprenol <=> ditrans,polycis-Polyprenal. Polyprenol + NAD+ <=> ditrans,polycis-Polyprenal + NADH + H+ (R13402, EC 1.1.1.441). Catalysed by polyprenol dehydrogenase [NAD(P)H]: dhrsx, 115026273.
- 21-Deoxycortisol <=> 11beta-Hydroxyandrost-4-ene-3,17-dione. 21-Deoxycortisol + [Reduced NADPH---hemoprotein reductase] + Oxygen <=> 11beta-Hydroxyandrost-4-ene-3,17-dione + Acetate + [Oxidized NADPH---hemoprotein reductase] + H2O (R13460, EC 1.14.14.32). Catalysed by steroid 17alpha-monooxygenase / 17alpha-hydroxyprogesterone deacetylase: cyp17a1.
- Acyl-[acyl-carrier protein] + Malonyl-[acyl-carrier protein] <=> 3-Oxoacyl-[acyl-carrier protein] + CO2 + Acyl-carrier protein (R02768, EC 2.3.1.179). Catalysed by 3-oxoacyl-[acyl-carrier-protein] synthase II: oxsm.

Other genes on the map
- uqcrfs1 (115006421): cytochrome b-c1 complex subunit Rieske, mitochondrial-like [K00411; EC 7.1.1.8]
- 115009480: cytochrome b-c1 complex subunit Rieske, mitochondrial-like [K00411; EC 7.1.1.8]
- cyc1 (115008864): ubiquinol-cytochrome c reductase cytochrome c1 subunit [K00413]
- uqcrc1 (115007833): ubiquinol-cytochrome c reductase core subunit 1 [K00414]
- uqcrc2a (115011939): cytochrome b-c1 complex subunit 2, mitochondrial-like [K00415]
- uqcrb (115016270): ubiquinol-cytochrome c reductase subunit 7 [K00417]
- uqcrq (115014675): ubiquinol-cytochrome c reductase subunit 8 [K00418]
- uqcr10 (115016828): ubiquinol-cytochrome c reductase subunit 9 [K00419]
- scdb (115019835): acyl-CoA desaturase-like [K00507; EC 1.14.19.1]
- scd (115024703): acyl-CoA desaturase-like [K00507; EC 1.14.19.1]
- b3gat1a (115018257): galactosylgalactosylxylosylprotein 3-beta-glucuronosyltransferase 1 isoform X1 [K00735; EC 2.4.1.135]
- 115019229: galactosylgalactosylxylosylprotein 3-beta-glucuronosyltransferase 1-like isoform X1 [K00735; EC 2.4.1.135]
- 115004959: beta-galactoside alpha-2,6-sialyltransferase 2-like [K00779; EC 2.4.3.1]
- st6gal2a (115026027): beta-galactoside alpha-2,6-sialyltransferase 2 [K00779; EC 2.4.3.1]
- atp4a (115021320): potassium-transporting ATPase alpha chain 1 [K01542; EC 7.2.2.19]
- atp4b (115006065): potassium-transporting ATPase subunit beta [K01543; EC 7.2.2.19]
- glceb (115005637): D-glucuronyl C5-epimerase [K01793; EC 5.1.3.17]
- atp5pb (115011293): F-type H+-transporting ATPase subunit b [K02127]
- 115006466: F-type H+-transporting ATPase subunit c [K02128]
- atp5mc1 (115012499): F-type H+-transporting ATPase subunit c [K02128]
- atp5mc3a (115026809): F-type H+-transporting ATPase subunit c [K02128]
- atp5me (115013506): F-type H+-transporting ATPase subunit e [K02129]
- atp5mf (115012757): F-type H+-transporting ATPase subunit f [K02130]
- atp5pf (115019911): F-type H+-transporting ATPase subunit 6 [K02131]
- atp5f1a (115016734): ATP synthase subunit alpha, mitochondrial [K02132]
- atp5f1b (115021395): ATP synthase subunit beta, mitochondrial [K02133; EC 7.1.2.2]
- atp5f1d (115007556): F-type H+-transporting ATPase subunit delta [K02134]
- atp5f1e (115010550): F-type H+-transporting ATPase subunit epsilon [K02135]
- atp5f1c (115028359): F-type H+-transporting ATPase subunit gamma [K02136]
- atp5po (115014575): F-type H+-transporting ATPase subunit O [K02137]
- atp5pd (115015579): F-type H+-transporting ATPase subunit d [K02138]
- atp6v1h (115022367): V-type proton ATPase subunit H isoform X1 [K02144]
- 115019245: V-type proton ATPase catalytic subunit A [K02145; EC 7.1.2.2]
- atp6v1ab (115025374): V-type proton ATPase catalytic subunit A [K02145; EC 7.1.2.2]
- 115022943: V-type H+-transporting ATPase subunit d [K02146]
- atp6v0d1 (115024968): V-type H+-transporting ATPase subunit d [K02146]
- atp6v1b2a (115019826): V-type proton ATPase subunit B, brain isoform [K02147]
- atp6v1c1b (115016235): V-type H+-transporting ATPase subunit C [K02148]
- 115021795: V-type H+-transporting ATPase subunit C [K02148]
- 115027405: V-type H+-transporting ATPase subunit C [K02148]
- atp6v1d (115003646): V-type proton ATPase subunit D [K02149]
- atp6v1e1a (115009164): V-type H+-transporting ATPase subunit E [K02150]
- atp6v1e1b (115028411): V-type H+-transporting ATPase subunit E [K02150]
- atp6v1f (115004777): V-type proton ATPase subunit F [K02151]
- atp6v0e2 (115005505): V-type H+-transporting ATPase subunit e [K02153]
- atp6v0e1 (115014875): V-type proton ATPase subunit e 1 [K02153]
- atp6v0a1a (115012300): V-type proton ATPase 116 kDa subunit a-like isoform X1 [K02154]
- atp6v0a2b (115013633): LOW QUALITY PROTEIN: V-type proton ATPase 116 kDa subunit a [K02154]
- 115014474: V-type proton ATPase 116 kDa subunit a-like [K02154]
- atp6v0a2a (115017066): V-type proton ATPase 116 kDa subunit a-like isoform X1 [K02154]
- atp6v0a1b (115024552): V-type proton ATPase 116 kDa subunit a-like isoform X1 [K02154]
- atp6v0ca (115012542): V-type H+-transporting ATPase 16kDa proteolipid subunit [K02155]
- atp6v0cb (115024583): V-type H+-transporting ATPase 16kDa proteolipid subunit [K02155]
- cox11 (115005215): cytochrome c oxidase assembly protein subunit 11 [K02258]
- cox17 (115026418): cytochrome c oxidase assembly protein subunit 17 [K02260]
- 115004834: cytochrome c oxidase subunit 5A, mitochondrial-like [K02264]
- cox6c (115008359): cytochrome c oxidase subunit 6c [K02268]
- cox7a2a (115027508): cytochrome c oxidase subunit 7A2, mitochondrial-like [K02270]
- cox7b (115018636): cytochrome c oxidase subunit 7b [K02271]
- cox7c (115013576): cytochrome c oxidase subunit 7c [K02272]
- cox8a (115027455): cytochrome c oxidase subunit 8 [K02273]
- fuom (115019973): fucose mutarotase [K02431; EC 5.1.3.29]
- gnpda1 (115014463): glucosamine-6-phosphate isomerase 2-like [K02564; EC 3.5.99.6]
- 115027453: glucosamine-6-phosphate isomerase 2 [K02564; EC 3.5.99.6]
- ndst1a (115014552): LOW QUALITY PROTEIN: bifunctional heparan sulfate N-deacetylase/N-sulfotransferase 1 [K02576; EC 3.5.1.-, 2.8.2.8]
- 115020223: bifunctional heparan sulfate N-deacetylase/N-sulfotransferase 2-like [K02577; EC 3.5.1.-, 2.8.2.8]
- ndst3 (115011513): bifunctional heparan sulfate N-deacetylase/N-sulfotransferase 4-like isoform X1 [K02579; EC 3.5.1.-, 2.8.2.8]
- slc33a1 (115018010): acetyl-coenzyme A transporter 1 [K03372; EC 2.3.1.-]
- atp6v0b (115022805): V-type proton ATPase 21 kDa proteolipid subunit [K03661]
- 115010799: V-type H+-transporting ATPase S1 subunit [K03662]
- atp6ap1b (115011465): V-type H+-transporting ATPase S1 subunit [K03662]
- ndufs4 (115013880): NADH dehydrogenase (ubiquinone) Fe-S protein 4 [K03937]
- ndufs5 (115016151): NADH dehydrogenase (ubiquinone) Fe-S protein 5 [K03938]
- ndufs6 (115015717): NADH dehydrogenase (ubiquinone) Fe-S protein 6 [K03939]
- ndufv3 (115026688): NADH dehydrogenase (ubiquinone) flavoprotein 3 [K03944]
- ndufa1 (115014967): NADH dehydrogenase (ubiquinone) 1 alpha subcomplex subunit 1 [K03945]
- ndufa2 (115019030): NADH dehydrogenase (ubiquinone) 1 alpha subcomplex subunit 2 [K03946]
- ndufa3 (115021182): NADH dehydrogenase (ubiquinone) 1 alpha subcomplex subunit 3 [K03947]
- ndufa5 (115028497): NADH dehydrogenase (ubiquinone) 1 alpha subcomplex subunit 5 [K03949]
- ndufa6 (115012584): NADH dehydrogenase (ubiquinone) 1 alpha subcomplex subunit 6 [K03950]
- ndufa7 (115007190): NADH dehydrogenase (ubiquinone) 1 alpha subcomplex subunit 7 [K03951]
- ndufa8 (115017166): NADH dehydrogenase (ubiquinone) 1 alpha subcomplex subunit 8 [K03952]
- ndufa9a (115010189): NADH dehydrogenase (ubiquinone) 1 alpha subcomplex subunit 9 [K03953]
- ndufab1b (115012319): NADH dehydrogenase (ubiquinone) 1 alpha/beta subcomplex 1, acyl-carrier protein [K03955]
- ndufa11 (115006828): NADH dehydrogenase (ubiquinone) 1 alpha subcomplex subunit 11 [K03956]
- ndufb2 (115028245): NADH dehydrogenase (ubiquinone) 1 beta subcomplex subunit 2 [K03958]
- ndufb3 (115022455): NADH dehydrogenase (ubiquinone) 1 beta subcomplex subunit 3 [K03959]
- ndufb4 (115025612): NADH dehydrogenase (ubiquinone) 1 beta subcomplex subunit 4 [K03960]
- ndufb5 (115006731): NADH dehydrogenase (ubiquinone) 1 beta subcomplex subunit 5 [K03961]
- ndufb6 (115010525): NADH dehydrogenase (ubiquinone) 1 beta subcomplex subunit 6 [K03962]
- ndufb7 (115009488): NADH dehydrogenase (ubiquinone) 1 beta subcomplex subunit 7 [K03963]
- ndufb8 (115024666): NADH dehydrogenase (ubiquinone) 1 beta subcomplex subunit 8 [K03964]
- ndufb9 (115015321): NADH dehydrogenase (ubiquinone) 1 beta subcomplex subunit 9 [K03965]
- ndufb10 (115012446): NADH dehydrogenase (ubiquinone) 1 beta subcomplex subunit 10 [K03966]
- ndufc1 (115014260): NADH dehydrogenase (ubiquinone) 1 subunit C1 [K03967]
- ndufc2 (115017883): NADH dehydrogenase (ubiquinone) 1 subunit C2 [K03968]
- gpaa1 (115022099): GPI-anchor transamidase subunit GAA1 [K05289]
- pigk (115022083): GPI-anchor transamidase subunit K [K05290]
- pigs (115018447): GPI-anchor transamidase subunit S [K05291]
- pigt (115011159): GPI-anchor transamidase subunit T [K05292]
- pigu (115005845): GPI-anchor transamidase subunit U [K05293]
- 115015632: cytochrome c-a-like [K08738]
- 115020399: cytochrome c [K08738]
- b4galnt3b (115010263): beta-1,4-N-acetylgalactosaminyltransferase 3-like isoform X1 [K09656; EC 2.4.1.244]
- b4galnt4a (115009853): LOW QUALITY PROTEIN: N-acetyl-beta-glucosaminyl-glycoprotein 4-beta-N-acetylgalactosaminyltransferase 1 [K09657; EC 2.4.1.244]
- chst8 (115005018): carbohydrate sulfotransferase 8-like [K09672; EC 2.8.2.-]
- 115005149: carbohydrate sulfotransferase 8-like [K09672; EC 2.8.2.-]
- chst10 (115019640): LOW QUALITY PROTEIN: carbohydrate sulfotransferase 10 [K09674; EC 2.8.2.-]
- b3gat2 (115020060): galactosylgalactosylxylosylprotein 3-beta-glucuronosyltransferase 2 [K10157; EC 2.4.1.135]
- ndufb11 (115019936): NADH dehydrogenase (ubiquinone) 1 beta subcomplex subunit 11 [K11351]
- ndufa12 (115028440): NADH dehydrogenase (ubiquinone) 1 alpha subcomplex subunit 12 [K11352]
- pdhx (115010170): dihydrolipoamide dehydrogenase-binding protein of pyruvate dehydrogenase complex [K13997]
- 115004811: 6-phosphofructo-2-kinase/fructose-2, 6-bisphosphatase-like isoform X1 [K19028; EC 2.7.1.105, 3.1.3.46]
- 115010551: 6-phosphofructo-2-kinase/fructose-2, 6-bisphosphatase-like isoform X1 [K19028; EC 2.7.1.105, 3.1.3.46]
- pfkfb1 (115010803): 6-phosphofructo-2-kinase/fructose-2, 6-bisphosphatase 1-like isoform X1 [K19028; EC 2.7.1.105, 3.1.3.46]
- pfkfb2b (115008632): 6-phosphofructo-2-kinase/fructose-2, 6-bisphosphatase 2 isoform X1 [K19029; EC 2.7.1.105, 3.1.3.46]
- 115011099: LOW QUALITY PROTEIN: 6-phosphofructo-2-kinase/fructose-2,6-bisphosphatase 2-like [K19029; EC 2.7.1.105, 3.1.3.46]
- pfkfb4b (115008182): 6-phosphofructo-2-kinase/fructose-2, 6-bisphosphatase 4-like isoform X1 [K19030; EC 2.7.1.105, 3.1.3.46]
- pfkfb4a (115008773): 6-phosphofructo-2-kinase/fructose-2, 6-bisphosphatase 4 isoform X1 [K19030; EC 2.7.1.105, 3.1.3.46]

Modules complete in this genome
- Steroid hormone biosynthesis, cholesterol => pregnenolone => progesterone (M00107)
- C21-Steroid hormone biosynthesis, progesterone => cortisol/cortisone (M00109)
- C19/C18-Steroid hormone biosynthesis, pregnenolone => androstenedione => estrone (M00110)
- Serine biosynthesis, glycerate-3P => serine (M00020)
- GABA (gamma-Aminobutyrate) shunt (M00027)
- Thyroid hormone biosynthesis, tyrosine => triiodothyronine/thyroxine (M00043)
- C10-C20 isoprenoid biosynthesis, non-plant eukaryotes (M00367)
- Urea cycle (M00029)
- Methionine degradation (M00035)
- Ubiquinone biosynthesis, eukaryotes, 4-hydroxybenzoate + polyprenyl-PP => ubiquinone (M00128)
- De novo purine biosynthesis, PRPP + glutamine => IMP (M00048)
- Adenine ribonucleotide biosynthesis, IMP => ADP,ATP (M00049)
- Guanine ribonucleotide biosynthesis, IMP => GDP,GTP (M00050)
- Pyrimidine ribonucleotide biosynthesis, UMP => UDP/UTP,CDP/CTP (M00052)
- Inositol phosphate metabolism, PI=> PIP2 => Ins(1,4,5)P3 => Ins(1,3,4,5)P4 (M00130)
- Inositol phosphate metabolism, Ins(1,3,4,5)P4 => Ins(1,3,4)P3 => myo-inositol (M00131)
- Inositol phosphate metabolism, Ins(1,3,4)P3 => phytate (M00132)
- Polyamine biosynthesis, arginine => ornithine => putrescine (M00134)
- Lysine degradation, lysine => saccharopine => acetoacetyl-CoA (M00032)
- Deoxyribonucleotide biosynthesis, ADP/GDP/CDP/UDP => dATP/dGTP/dCTP/dUTP (M00053)
- Methionine salvage pathway (M00034)
- beta-Oxidation, acyl-CoA synthesis (M00086)
- GABA biosynthesis, eukaryotes, putrescine => GABA (M00135)
- C1-unit interconversion, eukaryotes (M00141)
- Glycosaminoglycan biosynthesis, chondroitin sulfate backbone (M00058)
- Cysteine biosynthesis, homocysteine + serine => cysteine (M00338)
- Melatonin biosynthesis, animals, tryptophan => serotonin => melatonin (M00037)
- Tryptophan metabolism, tryptophan => kynurenine => 2-aminomuconate (M00038)
- Catecholamine biosynthesis, tyrosine => dopamine => noradrenaline => adrenaline (M00042)
- Tyrosine degradation, tyrosine => homogentisate (M00044)
- Histidine degradation, histidine => N-formiminoglutamate => glutamate (M00045)
- Creatine pathway (M00047)
- NADH dehydrogenase (ubiquinone) Fe-S protein/flavoprotein complex, mitochondria (M00143)
- Succinate dehydrogenase (ubiquinone) (M00148)
- Citrate cycle, first carbon oxidation, oxaloacetate => 2-oxoglutarate (M00010)
- Citrate cycle, second carbon oxidation, 2-oxoglutarate => oxaloacetate (M00011)
- Glycolysis, core module involving three-carbon compounds (M00002)
- Gluconeogenesis, oxaloacetate => fructose-6P (M00003)
- Pentose phosphate pathway (Pentose phosphate cycle) (M00004)
- PRPP biosynthesis, ribose-5P => PRPP (M00005)
- Pentose phosphate pathway, oxidative phase, glucose-6P => ribulose-5P (M00006)
- Glycolysis (Embden-Meyerhof pathway), glucose => pyruvate (M00001)
- Glutathione biosynthesis, glutamate => glutathione (M00118)
- Fatty acid elongation in endoplasmic reticulum (M00415)
- Pentose phosphate pathway, non-oxidative phase, fructose-6P => ribose-5P (M00007)
- Citrate cycle (TCA cycle, Krebs cycle) (M00009)
- Cholecalciferol biosynthesis (M00103)
- Glucuronate pathway (uronate pathway) (M00014)
- Proline biosynthesis, glutamate => proline (M00015)
- Coenzyme A biosynthesis, pantothenate => CoA (M00120)
- Acylglycerol degradation (M00098)
- Sphingosine biosynthesis (M00099)
- Sphingosine degradation (M00100)
- Cholesterol biosynthesis, FPP => cholesterol (M00101)
- Propanoyl-CoA metabolism, propanoyl-CoA => succinyl-CoA (M00741)
- Purine degradation, xanthine => urea (M00546)
- UDP-Glc biosynthesis, Glc => UDP-Glc (M00549)
- Glycine cleavage system (M00621)
- UDP-Gal biosynthesis, Gal => UDP-Gal (M00554)
- Sulfoglycolipids biosynthesis, ceramide/1-alkyl-2-acylglycerol => sulfatide/seminolipid (M00067)
- Glycosphingolipid biosynthesis, ganglio series, LacCer => GT3 (M00069)
- Glycosphingolipid biosynthesis, lacto-series, LacCer => Lc4Cer (M00070)
- Glycosphingolipid biosynthesis, neolacto-series, LacCer => nLc4Cer (M00071)
- N-glycosylation by oligosaccharyltransferase (M00072)
- N-glycan precursor trimming (M00073)
- Dermatan sulfate degradation (M00076)
- Chondroitin sulfate degradation (M00077)
- Heparan sulfate degradation (M00078)
- Keratan sulfate degradation (M00079)
- Pyruvate oxidation, pyruvate => acetyl-CoA (M00307)
- Fatty acid elongation in mitochondria (M00085)
- beta-Oxidation (M00087)
- Triacylglycerol biosynthesis (M00089)
- Phosphatidylcholine (PC) biosynthesis, choline => PC (M00090)
- Phosphatidylcholine (PC) biosynthesis, PE => PC (M00091)
- Phosphatidylethanolamine (PE) biosynthesis, ethanolamine => PE (M00092)
- Ceramide biosynthesis (M00094)
- beta-Oxidation, peroxisome, VLCFA (M00861)
- Fatty acid biosynthesis in mitochondria, animals (M00873)
- Heme biosynthesis, animals and fungi, glycine => heme (M00868)
- Tetrahydrobiopterin biosynthesis, GTP => BH4 (M00842)
- Arginine biosynthesis, ornithine => arginine (M00844)
- Glycogen degradation, glycogen => glucose-6P (M00855)
- Glycogen biosynthesis, glucose-1P => glycogen/starch (M00854)
- Lipoic acid biosynthesis, eukaryotes, octanoyl-ACP => dihydrolipoyl-H (M00882)
- UDP-GlcNAc biosynthesis, eukaryotes, Fru-6P => UDP-GlcNAc (M00892)
- Pyrimidine deoxyribonucleotide biosynthesis, UDP => dTTP (M00938)
- Proline metabolism (M00972)
- Guanine ribonucleotide degradation, GMP => Urate (M00959)
- CMP-Neu5Ac/Neu5Gc biosynthesis, animals, UDP-GlcNAc => CMP-Neu5Ac => CMP-Neu5Gc (M00955)
- Betaine metabolism, animals, betaine => glycine (M00974)
- Adenine ribonucleotide degradation, AMP => Urate (M00958)
- NAD biosynthesis, tryptophan => quinolinate => NAD (M00912)
- GDP-L-Fuc biosynthesis, GDP-Man => GDP-L-Fuc (M01016)
- GPI-anchor remodeling (M00983)
- UDP-GlcNAc biosynthesis, GlcNAc => UDP-GlcNAc (M01003)
- GDP-Man biosynthesis, Man => GDP-Man (M01015)
- GDP-Man biosynthesis, Fru-6P => GDP-Man (M01000)
- C19-Steroid hormone biosynthesis, pregnenolone => testosterone => dihydrotestosterone (M00976)

Related pathways
- Glycolysis / Gluconeogenesis; Citrate cycle (TCA cycle); Pentose phosphate pathway; Pentose and glucuronate interconversions; Fructose and mannose metabolism; Galactose metabolism; Ascorbate and aldarate metabolism; Fatty acid biosynthesis; Fatty acid elongation; Fatty acid degradation; Steroid biosynthesis; Primary bile acid biosynthesis; Ubiquinone and other terpenoid-quinone biosynthesis; Steroid hormone biosynthesis; Oxidative phosphorylation; Arginine biosynthesis; Purine metabolism; Caffeine metabolism; Pyrimidine metabolism; Alanine, aspartate and glutamate metabolism; Glycine, serine and threonine metabolism; Cysteine and methionine metabolism; Valine, leucine and isoleucine degradation; Valine, leucine and isoleucine biosynthesis; Lysine degradation; Arginine and proline metabolism; Histidine metabolism; Tyrosine metabolism; Phenylalanine metabolism; Tryptophan metabolism; Phenylalanine, tyrosine and tryptophan biosynthesis; beta-Alanine metabolism; Taurine and hypotaurine metabolism; Phosphonate and phosphinate metabolism; Selenocompound metabolism; D-Amino acid metabolism; Glutathione metabolism; Starch and sucrose metabolism; N-Glycan biosynthesis; Other glycan degradation; Mucin type O-glycan biosynthesis; Various types of N-glycan biosynthesis; Other types of O-glycan biosynthesis; Mannose type O-glycan biosynthesis; Amino sugar and nucleotide sugar metabolism; Neomycin, kanamycin and gentamicin biosynthesis; Glycosaminoglycan degradation; Glycosaminoglycan biosynthesis - chondroitin sulfate / dermatan sulfate; Glycosaminoglycan biosynthesis - keratan sulfate; Glycosaminoglycan biosynthesis - heparan sulfate / heparin; Glycerolipid metabolism; Inositol phosphate metabolism; Glycosylphosphatidylinositol (GPI)-anchor biosynthesis; Glycerophospholipid metabolism; Ether lipid metabolism; Arachidonic acid metabolism; Linoleic acid metabolism; alpha-Linolenic acid metabolism; Sphingolipid metabolism; Glycosphingolipid biosynthesis - lacto and neolacto series; Glycosphingolipid biosynthesis - globo and isoglobo series; Glycosphingolipid biosynthesis - ganglio series; Pyruvate metabolism; Glyoxylate and dicarboxylate metabolism; Propanoate metabolism; Butanoate metabolism; One carbon pool by folate; Thiamine metabolism; Riboflavin metabolism; Vitamin B6 metabolism; Nicotinate and nicotinamide metabolism; Pantothenate and CoA biosynthesis; Biotin metabolism; Lipoic acid metabolism; Folate biosynthesis; Retinol metabolism; Porphyrin metabolism; Terpenoid backbone biosynthesis; Nitrogen metabolism; Sulfur metabolism; Metabolism of xenobiotics by cytochrome P450; Drug metabolism - cytochrome P450; Drug metabolism - other enzymes; Biosynthesis of unsaturated fatty acids
